One subsystem of AGORA2 Escherichia coli p0305293 7, a genome-scale metabolic model of Escherichia coli p0305293 7, version 2.01: 4 reactions and 3 genes.

reaction | equation | compartment | EC | gene rule | PMID
Dimethylallyltranstransferase | Dimethylallyl diphosphate + Isopentenyl diphosphate → Geranyl diphosphate + Diphosphate | cytosol | 2.5.1.1 | unknown gene and ECP03052937_RS03740 and ECP03052937_RS19480 and unknown gene | -
Geranyltranstransferase | Geranyl diphosphate + Isopentenyl diphosphate → Farnesyl diphosphate + Diphosphate | cytosol | 2.5.1.10 | ECP03052937_RS03740 and ECP03052937_RS19480 and unknown genes | -
Farnesyltranstransferase | Farnesyl diphosphate + Isopentenyl diphosphate → 2-trans,6-trans,10-trans-geranylgeranyl diphosphate(3-) + Diphosphate | cytosol | 2.5.1.29 | ECP03052937_RS19480 | -
Farnesyltranstransferase (Trans, Trans, Cis-Geranylgeranyl Diphosphate-Generating) | Farnesyl diphosphate + Isopentenyl diphosphate → Diphosphate + trans,trans,cis-Geranylgeranyl diphosphate | cytosol | 2.5.1.- | ECP03052937_RS02550 | -

Genes: ECP03052937_RS03740, ECP03052937_RS19480, ECP03052937_RS02550

Subsystem: Cholesterol metabolism